Development C. militaris GSMM  (PanyawarinSoommat/Development-Cordyceps-militaris): Propanoate and butanoate metabolism
Organism: an organism or community that the file does not name
13 reactions and 15 genes.

1. propanoate:CoA ligase (AMP-forming) (r0070)
   atp + CoA + propionate -> amp + diphosphate + propionyl-coa  (mitochondria)
   Genes: CCM_01999
   Note: Propanoate and butanoate metabolism

2. propanoyl-CoA:oxaloacetate C-propanoyltransferase (thioester-hydrolysing, 1-carboxyethyl-forming) (r0074)
   h2o + oxaloacetate + propionyl-coa -> 2-methylcitrate + CoA  (mitochondria)
   Genes: CCM_05696 or CCM_08876
   Note: Propanoate and butanoate metabolism

3. 2-hydroxybutane-1,2,3-tricarboxylate hydro-lyase (r0075)
   h2o + (z)-but-2-ene-1,2,3-tricarboxylate <-> 2-methylcitrate  (mitochondria)
   Genes: CCM_00810
   Note: Propanoate and butanoate metabolism

4. 2-oxobutanoate:[dihydrolipoyllysine-residue propionyltransferase]-lipoyllysine 2-oxidoreductase (decarboxylating, acceptor-propionylating) (r0072)
   2-oxobutanoate + lipoamide-[enzyme] -> co2 + s-propionyldihydrolipoamide-[enzyme]  (mitochondria)
   Genes: CCM_07430
   Note: Propanoate and butanoate metabolism

5. propionyl-CoA:enzyme N6-(dihydrolipoyl)lysine S-propionyltransferase (r0073)
   CoA + s-propionyldihydrolipoamide-[enzyme] -> propionyl-coa + dihydrolipoamide-[enzyme]  (mitochondria)
   Genes: CCM_01205
   Note: Propanoate and butanoate metabolism

6. (2S,3R)-3-Hydroxybutane-1,2,3-tricarboxylate hydro-lyase (r0079)
   h2o + (z)-but-2-ene-1,2,3-tricarboxylate <-> methylisocitrate  (mitochondria)
   Genes: CCM_05551 or CCM_05661
   Note: Propanoate and butanoate metabolism

7. (2S,3R)-3-hydroxybutane-1,2,3-tricarboxylate pyruvate-lyase (succinate-forming) (r0076)
   methylisocitrate <-> pyruvate + succinate  (mitochondria)
   Genes: CCM_05551 or CCM_05661
   Note: Propanoate and butanoate metabolism

8. (S)-3-hydroxybutanoyl-CoA:NADP+ oxidoreductase (r0081)
   nadp(+) + 3-hydroxybutyryl-coa <-> acetoacetyl-coa + nadph  (mitochondria)
   Genes: CCM_03147
   Note: Propanoate and butanoate metabolism

9. 1-amicyclopropane-1-carboxylate synthase (wv_R00123)
   s-adenosyl-l-methionine -> 5'-s-methyl-5'-thioadenosine + 1-aminocyclopropanecarboxylate  (cytosol)
   Genes: CCM_03731
   Note: Propanoate and butanoate metabolism

10. 1-aminocyclopropane-1-carboxylate aminohydrolase (isomerizing) (r0071)
   h2o + 1-aminocyclopropanecarboxylate -> 2-oxobutanoate + nh3  (cytosol)
   Genes: CCM_05164
   Note: Propanoate and butanoate metabolism

11. L-2-hydroxyglutarate dehydrogenase (wv_R00132)
   fad + (s)-2-hydroxyglutarate -> 2-oxoglutarate + fadh2  (cytosol)
   Genes: CCM_05328
   Note: Propanoate and butanoate metabolism

12. 3-hydroxybutyrate dehydrogenase (wv_R00131)
   (r)-3-hydroxybutanoate + nad(+) -> acetoacetate + nadh  (cytosol)
   Genes: CCM_06032
   Note: Propanoate and butanoate metabolism

13. acetoacetate:CoA ligase (AMP-forming) (r0080)
   acetoacetate + atp + CoA -> acetoacetyl-coa + amp + diphosphate  (cytosol)
   Genes: CCM_03123 or CCM_09462
   Note: Propanoate and butanoate metabolism

Genes: CCM_01999, CCM_05164, CCM_07430, CCM_01205, CCM_05696, CCM_08876, CCM_00810, CCM_05551, CCM_05661, CCM_03123, CCM_09462, CCM_03147, CCM_03731, CCM_05328, CCM_06032